Organism: Bos taurus
Category: Metabolite Pathway / Metabolic
Propagated by homology from SMP0022121

Summary:
A triglyceride (TG, triacylglycerol, TAG, or triacylglyceride) is an ester derived from glycerol and three fatty acids. Triglycerides are the main constituents of body fat in humans and other animals, as well as vegetable fat. They are also present in the blood to enable the bidirectional transference of adipose fat and blood glucose from the liver, and are a major component of human skin oils. (Wikipedia) De novo biosynthesis of triglycerides is also known as the phosphatidic acid pathway, and it is mainly associated with the liver and adipose tissue. All membrane-localized enzymes are coloured dark green in the image. First, dihydroxyacetone phosphate (or glycerone phosphate) from glycolysis is used by the cytosolic enzyme glycerol-3-phosphate dehydrogenase [NAD(+)] to synthesize sn-glycerol 3-phosphate. Second, the mitochondrial outer membrane enzyme glycerol-3-phosphate acyltransferase esterifies an acyl-group to the sn-1 position of sn-glycerol 3-phosphate to form 1-acyl-sn-glycerol 3-phosphate (lysophosphatidic acid or LPA). The next three steps are localized to the endoplasmic reticulum membrane. The enzyme 1-acyl-sn-glycerol-3-phosphate acyltransferase converts LPA into phosphatidic acid (1,2-diacyl-sn-glycerol 3-phosphate) by esterifying an acyl-group to the sn-2 position of the glycerol backbone. Next, magnesium-dependent phosphatidate phosphatase catalyzes the conversion of phosphatidic acid into diacylglycerol. Last, the enzyme diacylglycerol O-acyltransferase synthesizes triacylglycerol from diacylglycerol and a fatty acyl-CoA.

Reactions among these elements:
1. Dihydroxyacetone phosphate + NADH => Glycerol 3-phosphate + NAD; enzyme: Glycerol-3-phosphate dehydrogenase [NAD(+)], cytoplasmic (GPD1)
2. cis-Vaccenoyl-CoA + Glycerol 3-phosphate => Coenzyme A + LysoPA(18:1(11Z)/0:0); enzyme: Glycerol-3-phosphate acyltransferase (GNPAT), glycerol-3-phosphate acyltransferase
3. LysoPA(18:1(11Z)/0:0) + Docosahexaenoyl-CoA => Coenzyme A + PA(18:1(11Z)/22:6(4Z,7Z,10Z,13Z,16Z,19Z)); enzyme: 1-Acyl-sn-glycerol-3-phosphate acyltransferase (AGPAT1)
4. PA(18:1(11Z)/22:6(4Z,7Z,10Z,13Z,16Z,19Z)) + Water => DG(18:1(11Z)/22:6(4Z,7Z,10Z,13Z,16Z,19Z)/0:0) + Phosphate; enzyme: Phosphatidate phosphatase
5. DG(18:1(11Z)/22:6(4Z,7Z,10Z,13Z,16Z,19Z)/0:0) + Gondoyl-CoA => TG(18:1(11Z)/22:6(4Z,7Z,10Z,13Z,16Z,19Z)/20:1(11Z)) + Coenzyme A; enzyme: Diacylglycerol O-acyltransferase

Proteins:
Glycerol-3-phosphate dehydrogenase [NAD(+)], cytoplasmic (GPD1, Q5EA88)

Metabolites:
cis-Vaccenoyl-CoA; Coenzyme A; DG(18:1(11Z)/22:6(4Z,7Z,10Z,13Z,16Z,19Z)/0:0); Dihydroxyacetone phosphate; Docosahexaenoyl-CoA; Glycerol 3-phosphate; Gondoyl-CoA; Hydrogen Ion; LysoPA(18:1(11Z)/0:0); NAD; NADH; PA(18:1(11Z)/22:6(4Z,7Z,10Z,13Z,16Z,19Z)); Phosphate; TG(18:1(11Z)/22:6(4Z,7Z,10Z,13Z,16Z,19Z)/20:1(11Z)); Water

References:
PMID 16305752, PMID 16276094, PMID 11860120, PMID 19393038, PMID 11827942, PMID 12077321

Pathway: De Novo Triacylglycerol Biosynthesis TG(18:1(11Z)/22:6(4Z,7Z,10Z,13Z,16Z,19Z)/20:1(11Z)) (SMP0154964)